525245.3 (emmamglass/ProbioticsAndWomensHealth): Transport
Organism: Gleimia coleocanis DSM 15436
37 reactions.
The model file names no subsystems; reactions are grouped by the subsystem or pathway that their identifiers have in BiGG, VMH, KEGG or MetaCyc, so a group may be only a fragment of its pathway.

- 2 Cl- [extracellular] + H+ [extracellular] <=> H+ [cytosol] + 2 Cl- [cytosol]. Chloride/Proton Antiport, no gene assigned.
- Folate [extracellular] <=> Folate [cytosol]. Folate Transport (Plasma Membrane), no gene assigned.
- 3-Oxalomalate [extracellular] + 3 H+ [extracellular] <=> 3-Oxalomalate [cytosol] + 3 H+ [cytosol]. 3-Oxalomalate transport via proton symport, no gene assigned.
- H2O [extracellular] + ATP [cytosol] + Ca2+ [extracellular] <=> Ca2+ [cytosol] + ADP [cytosol] + Phosphate [cytosol] + H+ [cytosol]. calcium efflux  via ABC system (EC 3.6.3.-, 3.6.3.8, 7.2.2.h), no gene assigned.
- 2 L-Histidine [extracellular] + 2 H+ [extracellular] <=> 2 L-Histidine [cytosol] + 2 H+ [cytosol]. Cotransport of L-histidine and H+, no gene assigned.
- L-Proline [extracellular] + H2O [extracellular] + ATP [cytosol] => ADP [cytosol] + Phosphate [cytosol] + H+ [cytosol] + L-Proline [cytosol]. L-proline transport via ABC system (periplasm) (EC 3.6.3.22), no gene assigned.
- L-Proline [extracellular] <=> L-Proline [cytosol]. L-proline transport via diffusion (extracellular to periplasm), no gene assigned.
- 2 L-Cysteine [extracellular] + 2 H+ [extracellular] <=> 2 H+ [cytosol] + 2 L-Cysteine [cytosol]. Cotransport of L-cysteine and H+, no gene assigned.
- Nicotinamide [extracellular] <=> Nicotinamide [cytosol]. Nicotinamide Transport, no gene assigned.
- Mg [extracellular] + H2O [extracellular] + ATP [cytosol] => ADP [cytosol] + Phosphate [cytosol] + H+ [cytosol] + Mg [cytosol]. Mg2+-Importing Atpase (EC 3.6.3.2, 7.2.2.m), no gene assigned.
- 2 NADPH [cytosol] + O2 [cytosol] + 14 H+ [cytosol] => 2 H2O [extracellular] + 2 NADP [cytosol] + 12 H+ [extracellular]. Light_rxn_1, no gene assigned.
- BIOT [extracellular] + H2O [extracellular] + ATP [cytosol] => ADP [cytosol] + Phosphate [cytosol] + H+ [cytosol] + BIOT [cytosol]. Biotin ABC transporter, no gene assigned.
- Riboflavin [extracellular] <=> Riboflavin [cytosol]. Riboflavin permease, no gene assigned.
- Co2+ [extracellular] <=> Co2+ [cytosol]. cobalt (Co+2) transport via diffusion (extracellular to periplasm), no gene assigned.
- L-Tyrosine [extracellular] + H2O [extracellular] + ATP [cytosol] => ADP [cytosol] + Phosphate [cytosol] + H+ [cytosol] + L-Tyrosine [cytosol]. ATP phosphohydrolase (polar-amino-acid-importing) (EC 3.6.3.21), no gene assigned.
- L-Valine [extracellular] + H2O [extracellular] + ATP [cytosol] => ADP [cytosol] + Phosphate [cytosol] + H+ [cytosol] + L-Valine [cytosol]. Nonpolar-Amino-Acid-Transporting Atpase (EC 3.6.3.22), no gene assigned.
- Thiamin [extracellular] + H2O [extracellular] + ATP [cytosol] => ADP [cytosol] + Phosphate [cytosol] + H+ [cytosol] + Thiamin [cytosol]. Thiamine Transport Via Abc System (EC 7.6.2.p), no gene assigned.
- Deoxycytidine [extracellular] <=> Deoxycytidine [cytosol]. deoxycytidine transport via diffusion (extracellular to periplasm), no gene assigned.
- H2O [cytosol] + ATP [cytosol] + Pyridoxol [extracellular] => ADP [cytosol] + Phosphate [cytosol] + H+ [cytosol] + Pyridoxol [cytosol]. Pyridoxine active transporter, no gene assigned.
- H2O [extracellular] + ATP [cytosol] + L-Tryptophan [extracellular] => ADP [cytosol] + Phosphate [cytosol] + L-Tryptophan [cytosol] + H+ [cytosol]. Nonpolar-Amino-Acid-Transporting Atpase (EC 3.6.3.22), no gene assigned.
- 2 L-Methionine [extracellular] + 2 H+ [extracellular] <=> 2 L-Methionine [cytosol] + 2 H+ [cytosol]. Cotransport of L-methionine and H+, no gene assigned.
- Citrulline [extracellular] <=> Citrulline [cytosol]. TRANS-RXN-227.cm, no gene assigned.
- 2 L-Alanine [extracellular] + 2 H+ [extracellular] <=> 2 L-Alanine [cytosol] + 2 H+ [cytosol]. Cotransport of L-alanine and H+, no gene assigned.
- Deoxyadenosine [extracellular] <=> Deoxyadenosine [cytosol]. deoxyadenosine transport via diffusion (extracellular to periplasm), no gene assigned.
- H2CO3 [extracellular] + Na+ [extracellular] <=> H2CO3 [cytosol] + Na+ [cytosol]. bicarbonate transport (Na/HCO3 cotransport), no gene assigned.
- 2 L-Phenylalanine [extracellular] + 2 H+ [extracellular] <=> 2 L-Phenylalanine [cytosol] + 2 H+ [cytosol]. Cotransport of L-phenylalanine and H+, no gene assigned.
- 2 H+ [extracellular] + 2 L-Leucine [extracellular] <=> 2 H+ [cytosol] + 2 L-Leucine [cytosol]. Cotransport of L-leucine and H+, no gene assigned.
- 3 ADP [cytosol] + 3 Phosphate [extracellular] + 14 H+ [extracellular] <=> 3 H2O [cytosol] + 3 ATP [cytosol] + 11 H+ [cytosol]. Light_rxn_2, no gene assigned.
- Mn2+ [extracellular] + H2O [extracellular] + ATP [cytosol] <=> Mn2+ [cytosol] + ADP [cytosol] + Phosphate [cytosol] + H+ [cytosol]. Abc-Type Manganese Permease Complex (EC 3.6.3.35, 3.A.1.15.-, 7.2.2.c), no gene assigned.
- L-Threonine [extracellular] + Na+ [extracellular] <=> L-Threonine [cytosol] + Na+ [cytosol]. L-threonine  via sodium symport (periplasm), no gene assigned.
- L-Glutamate [extracellular] + L-Aspartate [extracellular] <=> L-Glutamate [cytosol] + L-Aspartate [cytosol]. aspartate-glutamate peroxisomal shuttle, no gene assigned.
- 2 Glycine [extracellular] + 2 H+ [extracellular] <=> 2 Glycine [cytosol] + 2 H+ [cytosol]. Cotransport of L-glycine and H+, no gene assigned.
- L-Lysine [extracellular] + H+ [extracellular] <=> L-Lysine [cytosol] + H+ [cytosol]. L-Lysine Transport Out Via Proton Antiport Reversible, no gene assigned.
- L-Arginine [extracellular] + L-Glutamine [extracellular] <=> L-Arginine [cytosol] + L-Glutamine [cytosol]. sodium independent glutamine/arginine exchange, no gene assigned.
- L-Isoleucine [extracellular] + Na+ [extracellular] <=> L-Isoleucine [cytosol] + Na+ [cytosol]. L-Isoleucine Transport In Via Sodium Symport, no gene assigned.
- 2 L-Serine [extracellular] + 2 H+ [extracellular] <=> 2 L-Serine [cytosol] + 2 H+ [cytosol]. Cotransport of L-serine and H+, no gene assigned.
- L-Asparagine [extracellular] + Na+ [extracellular] <=> L-Asparagine [cytosol] + Na+ [cytosol]. Asparagine/Na+ symporter, no gene assigned.